Exchange and demand reactions in an organism or community that the file does not name
Subsystem of SRR9205715.asm1 (Gibbons-Lab/2021_microbiome_course_data), a genome-scale metabolic model of an organism or community that the file does not name. It holds 270 reactions.

Boundary reactions, cytosol, leaves the system: P-Cresol; 4-Hydroxy-benzyl alcohol; Aminoacetaldehyde; S-Adenosyl-4-methylthio-2-oxobutanoate; Lipoate (protein bound); Siroheme.

Boundary reactions, extracellular space, both ways: (S)-Propane-1,2-diol; 1,4-alpha-D-glucan; 1,5-Diaminopentane; 2,5-diketo-D-gluconate; 2-Aminoethylphosphonate; 2-Dehydro-D-gluconate; N 2 methyl 3 5 dinitrophenyl 4 methyl 3 5 dinitroaniline; 2 methyl butanoic acid; 2 methylpropanoic acid; 2-Phosphoglycolate; N N bis 3 5 dinitrotolyl amine; 3 AMP; 3 CMP; 3-Methylbutanoic acid; 3 methylbutanoic acid; 4-Aminobutanoate; 4-Amino-5-hydroxymethyl-2-methylpyrimidine; 4-Hydroxyphenylacetate; Trans 4 Hydroxy L proline; 4 Oxopentanoate; 5'-deoxyribose; 5-Methylthio-D-ribose; L-alanine-D-glutamate-meso-2,6-diaminoheptanedioate; L-alanine-D-glutamate; L-alanine-L-glutamate; Alpha L Arabinan; L-Cysteate; 3 hydroxyheptanoic acid; 3 Hydroxy 10 phenyldecanoic acid; 3 Hydroxy 7 phenylheptanoic acid; 3 Hydroxy 6 phenylhexanoic acid; 3 Hydroxy 9 phenylnonanoic acid; 3 Hydroxy 8 phenyloctanoic acid; 3 Hydroxy 5 phenylpentanoic acic; 3 Hydroxypentanoic acid; 4-aminobenzoate-glutamate; L Arabinitol; Acetoacetate; Acetaldehyde; N-Acetyl-D-glucosamine; N-Acetylneuraminate; R Acetoin; Acetamide; Adenine; Ala L asp L; Ala L glu L; Ala-L-Thr-L; D-Alanine; L-Alanine; Ala-Gln; Ala-His; Ala-Leu; L-alanylglycine; Alginate 5 units of D mannuronate completelly acetylated; L-Arabinose; Alpha-L-Arabinan (3 subunits); L-Arginine; L-Asparagine; L-Aspartate; Biotin; Butyrate (n-C4:0); Benzoate; Calcium; L-Carnosine; Cellobiose; Cys Gly; Choline; Choline sulfate; Citrate; Chloride; Carboxymycobactin T (R=8 carbon, final carbon is carboxyl group); CO2; Carbon monoxide; Coenzyme A; Co2+; L-Carnitine; Copper; Hydrogen cyanide; L-Cysteine; 2,3-dihydroxybenzoate; DAMP; Decanoate (n-C10:0); DCMP; DGMP; DIMP C10H12N4O7P; Deoxyribose; DTMP; DUMP; 1-deoxy-D-xylulose; Enterochelin; Formaldehyde; Fe2+; Iron (Fe3+); Fe(III)dicitrate; 2-3-dihydroxybenzoylserine trimer-Fe-III; Ferrypyoverdine P putida KT2440 specific; Fe-enterobactin; Folate; D-Fructose; L-Fucose; Fumarate; Sn-Glycero-3-phosphocholine; Glycerophosphoglycerol; Glycerophosphoserine; Beta D-Galactose; D-Galactose; D-Galactarate; D-Galactonate; D Galactarate; Galactitol; D-Galacturonate; Glycolaldehyde; D-Glucose; D Gluconate; D-Gluconate; D-Glucuronate; L-Glutamine; L-Glutamate; Beta-1,3/1,4-glucan (Barley, n=4, Glc beta1->3,4 Glc); Beta-1,3/1,4-glucan (Barley, n=6, Glc beta1->3,4 Glc); Glutarate; Gly asn L; Gly asp L; Gly-Cys; Glycine; Gly-Gln; Gly glu L; Gly-Leu; Gly-Met; Gly-Phe; Gly pro L C7H12N2O3; Gly-Tyr; D-Glyceraldehyde; Glycine betaine; Glycerol 3-phosphate; Glycerol; Glycolate; Glycine-glycine-glutamine tripeptide; Oxidized glutathione; Reduced glutathione; Guanine; Hydrogen; Hydrogen peroxide; H2O; Hydrogen sulfide; H+; Hydroxylamine; Bicarbonate; L-Histidine; Heptanoate.

Boundary reactions, extracellular space, both ways: Hexanoate (n-C6:0); Isobutanol; L-Isoleucine; Indole; Myo-Inositol; Iron bound extracellular staphyloferrin A; Iron bound extracellular staphyloferrin B; Potassium; D-Lactate; L-Lactate; Lactose; L-Leucine; Lipoate; Laminaribiose; L-Lysine; Lysine-glutamine-glycine tripeptide; L-Lyxose; M-Xylene; D-Malate; L-Malate; Maltose; Maltohexaose; D-Mannose; Mannotetraose; Methanol; Met L ala L C8H16N2O3S; D-Methionine; L-Methionine; 1-O-methyl-Beta-D-glucuronate; L methionine R oxide; L Methionine S oxide; Magnesium; Manganese; Molybdate; Methanesulfonate; Nitrogen; Ammonium; Nitrite; Nitrate; Nitric oxide; O2; Octadecenoate (n-C18:1); Octanoate (n-C8:0); Ornithine; Oxalate; P-methyltoluene; Phenylacetaldehyde; Phenylethyl alcohol; Phenethylamine; L-Phenylalanine; 10 Phenyldecanoic acid; 7 Phenylheptanoic acid; 6 Phenylhexanoic acid; Protoheme; 9 Phenylnonanoic acid; 8 Phenyloctanoic acid; 5 phenylvaleric acid; Phosphate; Pimelate; Diphosphate; L-Proline; L-Prolinylglycine; Pentanoate; Putrescine; Pyoverdine P putida specific; Raffinose; D-Ribose; Riboflavin C17H20N4O6; L-Rhamnose; Sulfur; Salicylate; Salmochelin-S4; Salmochelin-S4-Fe-III; D-Sorbitol; Selenate; D-Serine; L-Serine; Serine-glutamine-glycine tripeptide; Siroheme; Selenite; Sulfite; Sulfate; Spermidine; Staphyloferrin A; Staphyloferrin B; Succinate; Sucrose; D-tartrate; Taurine; Thiocyanate; Thiamin; L-Threonine; Thymine; 2 4 6 Trinitrotoluene; Toluene; Trehalose; L-Tryptophan; Thiosulfate; L-Tyrosine; Undecaprenyl diphosphate; Undecaprenyl phosphate; UDP-D-glucuronate; Uracil; Urate; Urea; L-Valine; Xanthine; Xanthosine 5'-phosphate; Xylotriose; D-Xylose; Xylan (4 backbone units, 1 glcur side chain); Xylan (8 backbone units, 2 glcur side chain); Xylobiose; Zinc.